One subsystem of SRR9206456.asm1 (Gibbons-Lab/2021_microbiome_course_data), a genome-scale metabolic model of an organism or community that the file does not name: 12 reactions and 10 genes.
The model file names no subsystems; reactions are grouped by the subsystem or pathway that their identifiers have in BiGG, VMH, KEGG or MetaCyc, so a group may be only a fragment of its pathway.

1. Glucose 6-phosphate dehydrogenase, EC 1.1.1.363, 1.1.1.49
   D-Glucose 6-phosphate + NADP+ ⇌ 6-phospho-D-glucono-1,5-lactone + H+ + NADPH  (cytosol)

2. 6-phosphogluconolactonase, EC 3.1.1.31
   6-phospho-D-glucono-1,5-lactone + H2O → 6-Phospho-D-gluconate + H+  (cytosol)
   Genes: k141_91_87

3. 6-phosphogluconate dehydratase, EC 4.2.1.12
   6-Phospho-D-gluconate → 2-Dehydro-3-deoxy-D-gluconate 6-phosphate + H2O  (cytosol)
   Genes: k141_26_30

4. 2-dehydro-3-deoxy-phosphogluconate aldolase, EC 4.1.2.14, 4.1.2.55
   2-Dehydro-3-deoxy-D-gluconate 6-phosphate → Glyceraldehyde 3-phosphate + Pyruvate  (cytosol)

5. Transaldolase, EC 2.2.1.2
   Glyceraldehyde 3-phosphate + Sedoheptulose 7-phosphate ⇌ D-Erythrose 4-phosphate + D-Fructose 6-phosphate  (cytosol)
   Genes: k141_51_1

6. Sedoheptulose 1,7-bisphosphate D-glyceraldehyde-3-phosphate-lyase, EC 4.1.2.13
   Sedoheptulose 1,7-bisphosphate ⇌ Dihydroxyacetone phosphate + D-Erythrose 4-phosphate  (cytosol)
   Genes: k141_49_38

7. Transketolase, EC 2.2.1.1
   D-Erythrose 4-phosphate + D-Xylulose 5-phosphate ⇌ D-Fructose 6-phosphate + Glyceraldehyde 3-phosphate  (cytosol)
   Genes: k141_80_118

8. Transketolase, EC 2.2.1.1
   Alpha-D-Ribose 5-phosphate + D-Xylulose 5-phosphate ⇌ Glyceraldehyde 3-phosphate + Sedoheptulose 7-phosphate  (cytosol)
   Genes: k141_80_118

9. Phosphofructokinase (s7p), EC 2.7.1.11
   ATP + Sedoheptulose 7-phosphate → ADP + H+ + Sedoheptulose 1,7-bisphosphate  (cytosol)
   Genes: k141_45_98 or k141_55_106

10. Glucose 6 phosphate isomerase, EC 5.1.3.15, 5.3.1.9
   D-Glucose 6-phosphate ⇌ Beta D glucose 6 phosphate  (cytosol)
   Genes: k141_3_84

11. Ribose-5-phosphate isomerase, EC 5.3.1.6
   Alpha-D-Ribose 5-phosphate ⇌ D-Ribulose 5-phosphate  (cytosol)
   Genes: k141_40_39

12. Ribulose 5-phosphate 3-epimerase, EC 5.1.3.1
   D-Ribulose 5-phosphate ⇌ D-Xylulose 5-phosphate  (cytosol)
   Genes: k141_40_68

Subsystem: Pentose phosphate pathway